Nitrogen cycle - Staphylococcus aureus subsp. aureus ST228/18583 (MRSA)
KEGG pathway sauy01310
Organism: Staphylococcus aureus subsp. aureus ST228/18583 (MRSA) (Prokaryotes > Bacteria > Bacilli > Staphylococcus)
The steps and any description are KEGG's general ones. This genome's genes are matched to them by orthology.
Class: Pathway map

This map is essentially the same as map00910 Nitrogen metabolism, but an emphasis here is how chemical compounds are transformed as a biogeochemical cycle and how different microorganisms are involved in specific transformation processes represented by KEGG module M numbers. They include: nitrogen fixation of converting atmospheric nitrogen to ammonia by diazotrophs, such as Rhizobium and Klebsiella, nitrification or oxidation of ammonia to nitrite and nitrate by denitrifying bacteria, such as Nitrosospira, denitrification or reduction of nitrate ultimately to molecular nitrogen by denitrifying bacteria, such as Pseudomonas, dissimilatory nitrate reduction from nitrate to ammonia by many bacteria including Enterobacteria, and annamox or anaerobic ammonium oxidation for conversion of nitrite and ammonium ion directly to molecular nitrogen by certain Planctomycetota. In the nitrogen cycle, eukaryotes are involved only in the energy-consuming assimilatory nitrate reduction. More details of organism groups responsible for each transformation step can be viewed from Taxonomy mapping.

Dissimilatory nitrate reduction, nitrate => ammonia (module M00530, partly present):
(1) Nitrate => Nitrite. Nitrite + Acceptor + H2O <=> Nitrate + Reduced acceptor (R00798, EC 1.7.99.-). Catalysed by nitrate reductase / nitrite oxidoreductase, alpha subunit: narG (SAI8T7_1017740); nitrate reductase / nitrite oxidoreductase, beta subunit: narH (SAI8T7_1017730); nitrate reductase gamma subunit: narI (SAI8T7_1017710). Alternatively: Nitrate + Hydroquinone <=> Nitrite + Quinone + H2O (R09497, EC 1.7.5.1). Catalysed by nitrate reductase / nitrite oxidoreductase, alpha subunit: narG; nitrate reductase / nitrite oxidoreductase, beta subunit: narH; nitrate reductase gamma subunit: narI.
(2) Nitrite => Ammonia. Ammonia + 3 NAD+ + 2 H2O <=> Nitrite + 3 NADH + 3 H+ (R00787, EC 1.7.1.4). Catalysed by nitrite reductase [NAD(P)H] large subunit: nasD (SAI8T7_1017760).
